# Pentose phosphate pathway - Treponema sp. OMZ 803
KEGG pathway trp00030
Organism: Treponema sp. OMZ 803 (Prokaryotes > Bacteria > Spirochaetota > Treponema)
Projected from a reference pathway through KEGG orthologs, so not all of it need apply to this organism.
Only part of this genome's gene assignments is listed here.
Class: Metabolism > Carbohydrate metabolism

Pentose phosphate pathway (Pentose phosphate cycle) (module M00004, partly present):
1) beta-D-Glucose 6-phosphate => D-Glucono-1,5-lactone 6-phosphate. Reaction R02736 or R10907.
2) D-Glucono-1,5-lactone 6-phosphate => 6-Phospho-D-gluconate. Reaction R02035.
3) 6-Phospho-D-gluconate => D-Ribulose 5-phosphate. 6-Phospho-D-gluconate + NADP+ <=> D-Ribulose 5-phosphate + CO2 + NADPH + H+ (R01528, EC 1.1.1.44). Catalysed by 6-phosphogluconate dehydrogenase: gnd (ABH09_09680). Alternatively: 6-Phospho-D-gluconate + NAD+ <=> D-Ribulose 5-phosphate + CO2 + NADH + H+ (R10221, EC 1.1.1.343). Catalysed by 6-phosphogluconate dehydrogenase: gnd.
4) D-Ribulose 5-phosphate <=> D-Xylulose 5-phosphate (R01529, EC 5.1.3.1). Catalysed by ribulose-phosphate 3-epimerase: rpe (ABH09_08830).
5) From the product of step 3: D-Ribulose 5-phosphate <=> D-Ribose 5-phosphate. D-Ribose 5-phosphate <=> D-Ribulose 5-phosphate (R01056, EC 5.3.1.6). Catalysed by ribose 5-phosphate isomerase A: rpiA (ABH09_09610); ribose 5-phosphate isomerase B: rpiB (ABH09_03710).
6) D-Ribose 5-phosphate + D-Xylulose 5-phosphate <=> Sedoheptulose 7-phosphate + D-Glyceraldehyde 3-phosphate. Sedoheptulose 7-phosphate + D-Glyceraldehyde 3-phosphate <=> D-Ribose 5-phosphate + D-Xylulose 5-phosphate (R01641, EC 2.2.1.1). Catalysed by transketolase: tkt (ABH09_05820).
7) Sedoheptulose 7-phosphate + D-Glyceraldehyde 3-phosphate <=> D-Erythrose 4-phosphate + D-Fructose 6-phosphate. Reaction R08575.
8) D-Erythrose 4-phosphate + D-Xylulose 5-phosphate <=> D-Fructose 6-phosphate + D-Glyceraldehyde 3-phosphate. D-Fructose 6-phosphate + D-Glyceraldehyde 3-phosphate <=> D-Erythrose 4-phosphate + D-Xylulose 5-phosphate (R01067, EC 2.2.1.1). Catalysed by transketolase: tkt.
9) D-Fructose 6-phosphate <=> alpha-D-Glucose 6-phosphate. Reaction R13199.
10) alpha-D-Glucose 6-phosphate <=> beta-D-Glucose 6-phosphate. Reaction R02739.

Further reactions:
* D-Fructose 6-phosphate => D-Fructose 1,6-bisphosphate. ATP + D-Fructose 6-phosphate <=> ADP + D-Fructose 1,6-bisphosphate (R00756, EC 2.7.1.11). Catalysed by ATP-dependent phosphofructokinase / diphosphate-dependent phosphofructokinase: ABH09_03105.
* D-Ribose 5-phosphate <=> 5-Phospho-alpha-D-ribose 1-diphosphate. ATP + D-Ribose 5-phosphate <=> AMP + 5-Phospho-alpha-D-ribose 1-diphosphate (R01049, EC 2.7.6.1). Catalysed by ribose-phosphate pyrophosphokinase: prs (ABH09_11780).
* D-Fructose 6-phosphate <=> D-Fructose 1,6-bisphosphate. Diphosphate + D-Fructose 6-phosphate <=> Orthophosphate + D-Fructose 1,6-bisphosphate (R00764, EC 2.7.1.90). Catalysed by ATP-dependent phosphofructokinase / diphosphate-dependent phosphofructokinase: ABH09_03105.
* D-Ribose <=> D-Ribose 5-phosphate. ATP + D-Ribose <=> ADP + D-Ribose 5-phosphate (R01051, EC 2.7.1.15). Catalysed by ribokinase: ABH09_10080, rbsK (ABH09_10085).
* 2-Deoxy-D-ribose 5-phosphate <=> D-Glyceraldehyde 3-phosphate. 2-Deoxy-D-ribose 5-phosphate <=> D-Glyceraldehyde 3-phosphate + Acetaldehyde (R01066, EC 4.1.2.4). Catalysed by deoxyribose-phosphate aldolase: deoC (ABH09_11670).
* Deoxyribose <=> 2-Deoxy-D-ribose 5-phosphate. 2-Deoxy-D-ribose 5-phosphate + ADP <=> Deoxyribose + ATP (R02750, EC 2.7.1.15). Catalysed by ribokinase: ABH09_10080, rbsK.

Modules complete in this genome:
* PRPP biosynthesis, ribose-5P => PRPP (M00005)
